A KEGG organism pathway
Organism: Acinetobacter calcoaceticus (Prokaryotes > Bacteria > other Gammaproteobacteria > Acinetobacter)
Genes are placed on KEGG's reference pathway by orthology. The organism may not use every step.

Reaction sequence 1:
(1) ADP => dADP. dADP + Thioredoxin disulfide + H2O <=> Thioredoxin + ADP (R02017, EC 1.17.4.1). Catalysed by ribonucleoside-diphosphate reductase alpha chain: BUM88_03515; ribonucleoside-diphosphate reductase beta chain: BUM88_03505.
(2) dADP <=> dATP. ATP + dADP <=> ADP + dATP (R01137, EC 2.7.4.6). Catalysed by nucleoside-diphosphate kinase: BUM88_02455.
(3) New starting compound: GDP => dGDP. dGDP + Thioredoxin disulfide + H2O <=> GDP + Thioredoxin (R02019, EC 1.17.4.1). Catalysed by ribonucleoside-diphosphate reductase alpha chain: BUM88_03515; ribonucleoside-diphosphate reductase beta chain: BUM88_03505.
(4) dGDP <=> dGTP. ATP + dGDP <=> ADP + dGTP (R01857, EC 2.7.4.6). Catalysed by nucleoside-diphosphate kinase: BUM88_02455.
(5) New starting compound: CDP => dCDP. dCDP + Thioredoxin disulfide + H2O <=> Thioredoxin + CDP (R02024, EC 1.17.4.1). Catalysed by ribonucleoside-diphosphate reductase alpha chain: BUM88_03515; ribonucleoside-diphosphate reductase beta chain: BUM88_03505.
(6) dCDP <=> dCTP. ATP + dCDP <=> ADP + dCTP (R02326, EC 2.7.4.6). Catalysed by nucleoside-diphosphate kinase: BUM88_02455.
(7) New starting compound: UDP <=> dUDP. dUDP + Thioredoxin disulfide + H2O <=> Thioredoxin + UDP (R02018, EC 1.17.4.1). Catalysed by ribonucleoside-diphosphate reductase alpha chain: BUM88_03515; ribonucleoside-diphosphate reductase beta chain: BUM88_03505.
(8) dUDP <=> dUTP. ATP + dUDP <=> ADP + dUTP (R02331, EC 2.7.4.6). Catalysed by nucleoside-diphosphate kinase: BUM88_02455.

Reaction sequence 2:
(1) UDP <=> dUDP. Reaction R02018 (BUM88_03515, BUM88_03505), as in step 7 of reaction sequence 1.
(2) dUDP <=> dUTP. Reaction R02331 (BUM88_02455), as in step 8 of reaction sequence 1.
(3) dUTP => dUMP. dUTP + H2O <=> dUMP + Diphosphate (R02100, EC 3.6.1.23). Catalysed by dUTP diphosphatase: BUM88_04185.
(4) dUMP => dTMP. dUMP + 5,10-Methylenetetrahydrofolate <=> Dihydrofolate + dTMP (R02101, EC 2.1.1.45). Catalysed by thymidylate synthase: BUM88_02255.
(5) dTMP => dTDP. ATP + dTMP <=> ADP + dTDP (R02094, EC 2.7.4.9). Catalysed by dTMP kinase: BUM88_14805.
(6) dTDP <=> dTTP. ATP + dTDP <=> ADP + dTTP (R02093, EC 2.7.4.6). Catalysed by nucleoside-diphosphate kinase: BUM88_02455.

Reaction sequence 3:
(1) IMP => Xanthosine 5'-phosphate. IMP + NAD+ + H2O <=> Xanthosine 5'-phosphate + NADH + H+ (R01130, EC 1.1.1.205). Catalysed by IMP dehydrogenase: BUM88_18785.
(2) Xanthosine 5'-phosphate => GMP. ATP + Xanthosine 5'-phosphate + Ammonia <=> AMP + Diphosphate + GMP (R01230, EC 6.3.5.2). Catalysed by GMP synthase (glutamine-hydrolysing): BUM88_00620, BUM88_11990. Alternatively: ATP + Xanthosine 5'-phosphate + L-Glutamine + H2O <=> AMP + Diphosphate + GMP + L-Glutamate (R01231, EC 6.3.5.2). Catalysed by GMP synthase (glutamine-hydrolysing): BUM88_00620, BUM88_11990.
(3) GMP <=> GDP. ATP + GMP <=> ADP + GDP (R00332, EC 2.7.4.8). Catalysed by guanylate kinase: BUM88_17865.
(4) GDP <=> GTP. ATP + GDP <=> ADP + GTP (R00330, EC 2.7.4.6). Catalysed by nucleoside-diphosphate kinase: BUM88_02455.

Reaction sequence 4:
(1) UMP <=> UDP. ATP + UMP <=> ADP + UDP (R00158, EC 2.7.4.22). Catalysed by uridylate kinase: BUM88_11305.
(2) UDP <=> UTP. ATP + UDP <=> ADP + UTP (R00156, EC 2.7.4.6). Catalysed by nucleoside-diphosphate kinase: BUM88_02455.
(3) UTP => CTP. ATP + UTP + Ammonia <=> ADP + Orthophosphate + CTP (R00571, EC 6.3.4.2). Catalysed by CTP synthase: pyrG (BUM88_10885). Alternatively: ATP + UTP + L-Glutamine + H2O <=> ADP + Orthophosphate + CTP + L-Glutamate (R00573, EC 6.3.4.2). Catalysed by CTP synthase: pyrG.
(4) CTP <=> CDP. ATP + CDP <=> ADP + CTP (R00570, EC 2.7.4.6). Catalysed by nucleoside-diphosphate kinase: BUM88_02455.

Reaction sequence 5 (genes listed for only part of it):
(1) AMP => IMP. Reaction R00181. No gene is listed for this step.
(2) IMP => Inosine. IMP + H2O <=> Inosine + Orthophosphate (R01126, EC 3.1.3.5, 3.1.3.-). Catalysed by 5'-nucleotidase: BUM88_09575; 5'/3'-nucleotidase: BUM88_13660, BUM88_14325; GMP/IMP 5'-nucleotidase: BUM88_11225.
(3) From the substrate of step 1: AMP => Adenosine. AMP + H2O <=> Adenosine + Orthophosphate (R00183, EC 3.1.3.5). Catalysed by 5'-nucleotidase: BUM88_09575; 5'/3'-nucleotidase: BUM88_13660, BUM88_14325.
(4) Adenosine => Inosine. Adenosine + H2O <=> Inosine + Ammonia (R01560, EC 3.5.4.4). Catalysed by adenosine deaminase: BUM88_03280; purine-nucleoside/S-methyl-5'-thioadenosine phosphorylase / adenosine deaminase: BUM88_04000.
(5) Inosine <=> Hypoxanthine. Inosine + Orthophosphate <=> Hypoxanthine + alpha-D-Ribose 1-phosphate (R01863, EC 2.4.2.1). Catalysed by purine-nucleoside/S-methyl-5'-thioadenosine phosphorylase / adenosine deaminase: BUM88_04000; purine/pyrimidine-nucleoside phosphorylase: BUM88_01545.
(6) Hypoxanthine => Xanthine. Hypoxanthine + NAD+ + H2O <=> Xanthine + NADH + H+ (R01768, EC 1.17.1.4). Catalysed by xanthine dehydrogenase small subunit: BUM88_13480, BUM88_14145; xanthine dehydrogenase large subunit: BUM88_13475, BUM88_14140.
(7) Xanthine => Urate. Xanthine + NAD+ + H2O <=> Urate + NADH + H+ (R02103, EC 1.17.1.4). Catalysed by xanthine dehydrogenase small subunit: BUM88_13480, BUM88_14145; xanthine dehydrogenase large subunit: BUM88_13475, BUM88_14140.

Reaction sequence 6:
(1) IMP => N6-(1,2-Dicarboxyethyl)-AMP. GTP + IMP + L-Aspartate <=> GDP + Orthophosphate + N6-(1,2-Dicarboxyethyl)-AMP (R01135, EC 6.3.4.4). Catalysed by adenylosuccinate synthase: BUM88_05605.
(2) N6-(1,2-Dicarboxyethyl)-AMP => AMP. N6-(1,2-Dicarboxyethyl)-AMP <=> Fumarate + AMP (R01083, EC 4.3.2.2). Catalysed by adenylosuccinate lyase: BUM88_13705, BUM88_14370.
(3) AMP <=> ADP. ATP + AMP <=> 2 ADP (R00127, EC 2.7.4.3). Catalysed by adenylate kinase: BUM88_04950.
(4) ADP <=> ATP. ATP + NDP <=> ADP + Nucleoside triphosphate (R00331, EC 2.7.4.6). Catalysed by nucleoside-diphosphate kinase: BUM88_02455.

Reaction sequence 7:
(1) GMP => Guanosine. GMP + H2O <=> Guanosine + Orthophosphate (R01227, EC 3.1.3.5, 3.1.3.-). Catalysed by 5'-nucleotidase: BUM88_09575; 5'/3'-nucleotidase: BUM88_13660, BUM88_14325; GMP/IMP 5'-nucleotidase: BUM88_11225.
(2) Guanosine <=> Guanine. Guanosine + Orthophosphate <=> Guanine + alpha-D-Ribose 1-phosphate (R02147, EC 2.4.2.1). Catalysed by purine-nucleoside/S-methyl-5'-thioadenosine phosphorylase / adenosine deaminase: BUM88_04000; purine/pyrimidine-nucleoside phosphorylase: BUM88_01545.
(3) Guanine => Xanthine. Guanine + H2O <=> Xanthine + Ammonia (R01676, EC 3.5.4.3). Catalysed by guanine deaminase: BUM88_06835, BUM88_19660.
(4) Xanthine => Urate. Reaction R02103 (BUM88_13480, BUM88_14145, BUM88_13475, BUM88_14140), as in step 7 of reaction sequence 5.

Further reactions:
  Adenine => Hypoxanthine. Adenine + H2O <=> Hypoxanthine + Ammonia (R01244, EC 3.5.4.2). Catalysed by adenine deaminase: BUM88_05555.
  Hypoxanthine => IMP. IMP + Diphosphate <=> Hypoxanthine + 5-Phospho-alpha-D-ribose 1-diphosphate (R01132, EC 2.4.2.8). Catalysed by hypoxanthine phosphoribosyltransferase: BUM88_19655.
  dGTP => Deoxyguanosine. dGTP + H2O <=> Deoxyguanosine + Triphosphate (R01856, EC 3.1.5.1). Catalysed by dGTPase: BUM88_14920.
  dGMP => Deoxyguanosine. dGMP + H2O <=> Deoxyguanosine + Orthophosphate (R01968, EC 3.1.3.5). Catalysed by 5'-nucleotidase: BUM88_09575; 5'/3'-nucleotidase: BUM88_13660, BUM88_14325.
  Guanine => GMP. GMP + Diphosphate <=> Guanine + 5-Phospho-alpha-D-ribose 1-diphosphate (R01229, EC 2.4.2.22, 2.4.2.8). Catalysed by hypoxanthine phosphoribosyltransferase: BUM88_19655; xanthine phosphoribosyltransferase: BUM88_17140.
  dGMP <=> dGDP. ATP + dGMP <=> ADP + dGDP (R02090, EC 2.7.4.8). Catalysed by guanylate kinase: BUM88_17865.
  Uracil => UMP. UMP + Diphosphate <=> Uracil + 5-Phospho-alpha-D-ribose 1-diphosphate (R00966, EC 2.4.2.9). Catalysed by uracil phosphoribosyltransferase: BUM88_03610.
  UMP => Uridine. UMP + H2O <=> Uridine + Orthophosphate (R00963, EC 3.1.3.5). Catalysed by 5'-nucleotidase: BUM88_09575; 5'/3'-nucleotidase: BUM88_13660, BUM88_14325.
  Uridine <=> Uracil. Uridine + Orthophosphate <=> Uracil + alpha-D-Ribose 1-phosphate (R01876, EC 2.4.2.2). Catalysed by purine/pyrimidine-nucleoside phosphorylase: BUM88_01545.
  CMP => Cytidine. CMP + H2O <=> Cytidine + Orthophosphate (R00511, EC 3.1.3.5). Catalysed by 5'-nucleotidase: BUM88_09575; 5'/3'-nucleotidase: BUM88_13660, BUM88_14325.
  CMP <=> CDP. ATP + CMP <=> ADP + CDP (R00512, EC 2.7.4.25). Catalysed by CMP/dCMP kinase: BUM88_08665.
  Cytidine <=> Cytosine. Cytidine + Orthophosphate <=> Cytosine + alpha-D-Ribose 1-phosphate (R02296, EC 2.4.2.2). Catalysed by purine/pyrimidine-nucleoside phosphorylase: BUM88_01545.
  dUMP => dUDP. ATP + dUMP <=> ADP + dUDP (R02098, EC 2.7.4.9). Catalysed by dTMP kinase: BUM88_14805.
  dUMP => Deoxyuridine. dUMP + H2O <=> Deoxyuridine + Orthophosphate (R02102, EC 3.1.3.5). Catalysed by 5'-nucleotidase: BUM88_09575; 5'/3'-nucleotidase: BUM88_13660, BUM88_14325.
  dCMP => Deoxycytidine. dCMP + H2O <=> Deoxycytidine + Orthophosphate (R01664, EC 3.1.3.5). Catalysed by 5'-nucleotidase: BUM88_09575; 5'/3'-nucleotidase: BUM88_13660, BUM88_14325.
  dCMP <=> dCDP. ATP + dCMP <=> ADP + dCDP (R01665, EC 2.7.4.25). Catalysed by CMP/dCMP kinase: BUM88_08665.
  dCTP => dUTP. dCTP + H2O <=> dUTP + Ammonia (R02325, EC 3.5.4.13). Catalysed by dCTP deaminase: BUM88_03720.
  dTMP => Thymidine. dTMP + H2O <=> Thymidine + Orthophosphate (R01569, EC 3.1.3.5). Catalysed by 5'-nucleotidase: BUM88_09575; 5'/3'-nucleotidase: BUM88_13660, BUM88_14325.
  Thymidine <=> Thymine. Thymidine + Orthophosphate <=> Thymine + 2-Deoxy-D-ribose 1-phosphate (R01570, EC 2.4.2.2). Catalysed by purine/pyrimidine-nucleoside phosphorylase: BUM88_01545.
  dTTP => dTMP. dTTP + H2O <=> dTMP + Diphosphate (R11323, EC 3.6.1.9, 3.6.1.-). Catalysed by nucleoside triphosphate diphosphatase: BUM88_02850; nucleoside triphosphate pyrophosphatase: BUM88_16010.
  Adenosine <=> Adenine. Adenosine + Orthophosphate <=> Adenine + alpha-D-Ribose 1-phosphate (R01561, EC 2.4.2.1). Catalysed by purine-nucleoside/S-methyl-5'-thioadenosine phosphorylase / adenosine deaminase: BUM88_04000; purine/pyrimidine-nucleoside phosphorylase: BUM88_01545.
  Xanthine => Xanthosine 5'-phosphate. Xanthosine 5'-phosphate + Diphosphate <=> Xanthine + 5-Phospho-alpha-D-ribose 1-diphosphate (R02142, EC 2.4.2.22, 2.4.2.8). Catalysed by hypoxanthine phosphoribosyltransferase: BUM88_19655; xanthine phosphoribosyltransferase: BUM88_17140.
  Xanthosine 5'-phosphate => Xanthosine. Xanthosine 5'-phosphate + H2O <=> Xanthosine + Orthophosphate (R02719, EC 3.1.3.5). Catalysed by 5'-nucleotidase: BUM88_09575; 5'/3'-nucleotidase: BUM88_13660, BUM88_14325.
  Xanthosine <=> Xanthine. Xanthosine + Orthophosphate <=> Xanthine + alpha-D-Ribose 1-phosphate (R02297, EC 2.4.2.1). Catalysed by purine/pyrimidine-nucleoside phosphorylase: BUM88_01545.
  ATP => AMP. ATP + H2O <=> AMP + Diphosphate (R00087, EC 3.6.1.9). Catalysed by nucleoside triphosphate diphosphatase: BUM88_02850.
  GTP => GMP. GTP + H2O <=> GMP + Diphosphate (R00426, EC 3.6.1.9). Catalysed by nucleoside triphosphate diphosphatase: BUM88_02850.
  UTP => UMP. UTP + H2O <=> UMP + Diphosphate (R00662, EC 3.6.1.9, 3.6.1.-). Catalysed by nucleoside triphosphate diphosphatase: BUM88_02850; nucleoside triphosphate pyrophosphatase: BUM88_16010.
  CTP => CMP. CTP + H2O <=> CMP + Diphosphate (R00515, EC 3.6.1.9, 3.6.1.-). Catalysed by nucleoside triphosphate diphosphatase: BUM88_02850; nucleoside triphosphate pyrophosphatase: BUM88_16010.
  XTP => Xanthosine 5'-phosphate. XTP + H2O <=> Xanthosine 5'-phosphate + Diphosphate (R02720, EC 3.6.1.66). Catalysed by XTP/dITP diphosphohydrolase: BUM88_02310.
  dIDP <=> dITP. ATP + dIDP <=> ADP + dITP (R03530, EC 2.7.4.6). Catalysed by nucleoside-diphosphate kinase: BUM88_02455.
  dITP => 2'-Deoxyinosine 5'-phosphate. dITP + H2O <=> 2'-Deoxyinosine 5'-phosphate + Diphosphate (R03531, EC 3.6.1.66). Catalysed by XTP/dITP diphosphohydrolase: BUM88_02310.
  2'-Deoxyinosine 5'-phosphate => Deoxyinosine. 2'-Deoxyinosine 5'-phosphate + H2O <=> Deoxyinosine + Orthophosphate (R12958, EC 3.1.3.5). Catalysed by 5'-nucleotidase: BUM88_09575; 5'/3'-nucleotidase: BUM88_13660, BUM88_14325.
  IDP <=> ITP. ATP + IDP <=> ADP + ITP (R00722, EC 2.7.4.6). Catalysed by nucleoside-diphosphate kinase: BUM88_02455.
  dAMP <=> dADP. ATP + dAMP <=> ADP + dADP (R01547, EC 2.7.4.3). Catalysed by adenylate kinase: BUM88_04950.
  dAMP => Deoxyadenosine. dAMP + H2O <=> Deoxyadenosine + Orthophosphate (R02088, EC 3.1.3.5). Catalysed by 5'-nucleotidase: BUM88_09575; 5'/3'-nucleotidase: BUM88_13660, BUM88_14325.
  Deoxyadenosine => Deoxyinosine. Deoxyadenosine + H2O <=> Deoxyinosine + Ammonia (R02556, EC 3.5.4.4). Catalysed by adenosine deaminase: BUM88_03280.

The pathway described above: Nucleotide metabolism - Acinetobacter calcoaceticus
KEGG pathway acal01232
Class: Pathway map

Modules complete in this genome:
  Adenine ribonucleotide biosynthesis, IMP => ADP,ATP (M00049)
  Guanine ribonucleotide biosynthesis, IMP => GDP,GTP (M00050)
  Pyrimidine ribonucleotide biosynthesis, UMP => UDP/UTP,CDP/CTP (M00052)
  Deoxyribonucleotide biosynthesis, ADP/GDP/CDP/UDP => dATP/dGTP/dCTP/dUTP (M00053)
  Pyrimidine deoxyribonucleotide biosynthesis, UDP => dTTP (M00938)
  Guanine ribonucleotide degradation, GMP => Urate (M00959)
  Adenine ribonucleotide degradation, AMP => Urate (M00958)
